AGORA2 Sarcina nov ERR1203932: Biotin metabolism
Organism: Sarcina nov ERR1203932
3 reactions and 5 genes.

reaction | equation | compartment | EC | gene rule | PMID
BTNCLi: biotin-carboxyl-carrier-protein:carbon-dioxide ligase (ADP-forming) | Holocarboxylase (biotin covalent bound to Lys residue of apoC) + ATP + Bicarbonate → ADP + Carboxybiotin-carboxyl-carrier protein + proton + hydrogenphosphate | cytosol | - | unknown gene and ERR1203932.contigs.RAST.CDS.2217 and ERR1203932.contigs.RAST.CDS.2215 and ERR1203932.contigs.RAST.CDS.1604 | -
DBTS: dethiobiotin synthase | ATP + Carbon dioxide + 7,8-Diaminononanoate → ADP + Dethiobiotin + 3 proton + hydrogenphosphate | cytosol | 6.3.3.3 | ERR1203932.contigs.RAST.CDS.1203 | -
BTS4: Biotin synthase | S-Adenosyl-L-methionine + Dethiobiotin + Sulfur → Biotin + 5-Deoxyadenosine + proton + L-methionine | cytosol | 2.8.1.6 | ERR1203932.contigs.RAST.CDS.1202 | -